Ascorbate and aldarate metabolism - Shewanella putrefaciens 200
KEGG pathway shp00053
Organism: Shewanella putrefaciens 200 (Prokaryotes > Bacteria > other Gammaproteobacteria > Shewanella)
Genes are placed on KEGG's reference pathway by orthology. The organism may not use every step.
Class: Metabolism > Carbohydrate metabolism

UDP-GlcA/GalA biosynthesis, UDP-Glc => UDP-GlcA => UDP-GalA (module M00999, complete in this genome):
Step 1: UDP-glucose => UDP-glucuronate. UDP-glucose + H2O + 2 NAD+ <=> UDP-glucuronate + 2 NADH + 2 H+ (R00286, EC 1.1.1.22). Catalysed by UDPglucose 6-dehydrogenase: Sput200_2687.
Step 2: UDP-glucuronate <=> UDP-D-galacturonate (R01385, EC 5.1.3.6). Catalysed by UDP-glucuronate 4-epimerase: Sput200_2689.

Further reactions:
  L-Ribulose 5-phosphate <=> D-Xylulose 5-phosphate (R05850, EC 5.1.3.4). Catalysed by L-ribulose-5-phosphate 4-epimerase: Sput200_1943.
  L-Arabinonate <=> 2-Dehydro-3-deoxy-L-arabinonate. L-Arabinonate <=> 2-Dehydro-3-deoxy-L-arabinonate + H2O (R02522, EC 4.2.1.25). Catalysed by L-arabonate dehydrase: Sput200_1948.

Modules complete in this genome:
  UDP-GlcA/GalA biosynthesis, UDP-Glc => UDP-GlcA => UDP-GalA (M00999)
